MAG4 (Sahak212/metabolic_models): sulfolactate degradation III
Organism: an organism or community that the file does not name
7 reactions and 4 genes.

reaction | equation | compartment | EC | gene rule | PMID
rxn00260_c0: L-Aspartate:2-oxoglutarate aminotransferase | 2-Oxoglutarate + L-Aspartate <=> L-Glutamate + Oxaloacetate | cytosol | 2.6.1.1 | contig_4_66161_64986 or contig_4_1493934_1492810 | -
rxn00493_c0: L-Phenylalanine:2-oxoglutarate aminotransferase | 2-Oxoglutarate + L-Phenylalanine <=> L-Glutamate + Phenylpyruvate | cytosol | 2.6.1.1, 2.6.1.57, 2.6.1.27 | contig_2_629417_630523 or contig_4_66161_64986 or contig_4_67577_66426 or contig_4_1493934_1492810 | -
rxn00527_c0: L-Tyrosine:2-oxoglutarate aminotransferase | 2-Oxoglutarate + L-Tyrosine <=> L-Glutamate + p-hydroxyphenylpyruvate | cytosol | 2.6.1.1 | contig_2_629417_630523 or contig_4_66161_64986 or contig_4_67577_66426 or contig_4_1493934_1492810 | -
rxn00647_c0: L-Cysteine:2-oxoglutarate aminotransferase | 2-Oxoglutarate + L-Cysteine <=> L-Glutamate + Mercaptopyruvate | cytosol | 2.6.1.1 | contig_4_66161_64986 or contig_4_1493934_1492810 | -
rxn01757_c0: L-Cysteate:2-oxoglutarate aminotransferase | 2-Oxoglutarate + L-Cysteate <=> L-Glutamate + 3-Sulfopyruvate | cytosol | 2.6.1.1 | contig_4_66161_64986 or contig_4_1493934_1492810 | -
rxn01906_c0: 3-Sulfino-L-alanine:2-oxoglutarate aminotransferase | 2-Oxoglutarate + 3-Sulfinoalanine <=> L-Glutamate + 3-Sulfinopyruvate | cytosol | 2.6.1.1 | contig_4_66161_64986 or contig_4_1493934_1492810 | -
rxn15507_c0: L-erythro-4-Hydroxyglutamate:2-oxoglutarate aminotransferase | 2-Oxoglutarate + (2S,4R)-2-amino-4-hydroxypentanedioate <=> L-Glutamate + (2R)-2-hydroxy-4-oxopentanedioate | cytosol | 2.6.1.1 | contig_4_66161_64986 or contig_4_1493934_1492810 | -

Genes: contig_4_66161_64986, contig_4_1493934_1492810, contig_2_629417_630523, contig_4_67577_66426